Pathway: Nucleotide metabolism - Xanthomonas bundabergensis
KEGG pathway xbn01232
Organism: Xanthomonas bundabergensis (Prokaryotes > Bacteria > other Gammaproteobacteria > Xanthomonas)
Genes are placed on KEGG's reference pathway by orthology. The organism may not use every step.
Only part of this genome's gene assignments is listed here.
Class: Pathway map

[Pyrimidine deoxyribonucleotide biosynthesis, UDP => dTTP (module M00938, complete in this genome)]
Step 1: UDP <=> dUDP. Reaction R02018.
Step 2: dUDP <=> dUTP. ATP + dUDP <=> ADP + dUTP (R02331, EC 2.7.4.6). Catalysed by nucleoside-diphosphate kinase: ndk (AB3X10_10685).
Step 3: dUTP => dUMP. dUTP + H2O <=> dUMP + Diphosphate (R02100, EC 3.6.1.23). Catalysed by dUTP diphosphatase: dut (AB3X10_02490).
Step 4: dUMP => dTMP. Reaction R02101 or R06613.
Step 5: dTMP => dTDP. ATP + dTMP <=> ADP + dTDP (R02094, EC 2.7.4.9). Catalysed by dTMP kinase: tmk (AB3X10_16955).
Step 6: dTDP <=> dTTP. ATP + dTDP <=> ADP + dTTP (R02093, EC 2.7.4.6). Catalysed by nucleoside-diphosphate kinase: ndk.

[Adenine ribonucleotide biosynthesis, IMP => ADP,ATP (module M00049, complete in this genome)]
Step 1: IMP => N6-(1,2-Dicarboxyethyl)-AMP. Reaction R01135.
Step 2: N6-(1,2-Dicarboxyethyl)-AMP => AMP. N6-(1,2-Dicarboxyethyl)-AMP <=> Fumarate + AMP (R01083, EC 4.3.2.2). Catalysed by adenylosuccinate lyase: purB (AB3X10_10050).
Step 3: AMP <=> ADP. ATP + AMP <=> 2 ADP (R00127, EC 2.7.4.3). Catalysed by adenylate kinase: AB3X10_04760.
Step 4: ADP <=> ATP. ATP + NDP <=> ADP + Nucleoside triphosphate (R00331, EC 2.7.4.6). Catalysed by nucleoside-diphosphate kinase: ndk.

[Adenine ribonucleotide degradation, AMP => Urate (module M00958, partly present)]
Step 1: AMP => IMP. Reaction R00181.
Step 2: IMP => Inosine. IMP + H2O <=> Inosine + Orthophosphate (R01126, EC 3.1.3.5). Catalysed by 5'/3'-nucleotidase: surE (AB3X10_13255).
Step 3: From the substrate of step 1: AMP => Adenosine. AMP + H2O <=> Adenosine + Orthophosphate (R00183, EC 3.1.3.5). Catalysed by 5'/3'-nucleotidase: surE.
Step 4: Adenosine => Inosine. Adenosine + H2O <=> Inosine + Ammonia (R01560, EC 3.5.4.4). Catalysed by purine-nucleoside/S-methyl-5'-thioadenosine phosphorylase / adenosine deaminase: pgeF (AB3X10_05830).
Step 5: Inosine <=> Hypoxanthine. Inosine + Orthophosphate <=> Hypoxanthine + alpha-D-Ribose 1-phosphate (R01863, EC 2.4.2.1). Catalysed by purine-nucleoside/S-methyl-5'-thioadenosine phosphorylase / adenosine deaminase: pgeF.
Step 6: Hypoxanthine => Xanthine. Hypoxanthine + NAD+ + H2O <=> Xanthine + NADH + H+ (R01768, EC 1.17.1.4). Catalysed by xanthine dehydrogenase large subunit: xdhB (AB3X10_05480).
Step 7: Xanthine => Urate. Xanthine + NAD+ + H2O <=> Urate + NADH + H+ (R02103, EC 1.17.1.4). Catalysed by xanthine dehydrogenase large subunit: xdhB.

[Deoxyribonucleotide biosynthesis, ADP/GDP/CDP/UDP => dATP/dGTP/dCTP/dUTP (module M00053, partly present)]
Step 1: ADP => dADP. Reaction R02017.
Step 2: dADP <=> dATP. ATP + dADP <=> ADP + dATP (R01137, EC 2.7.4.6). Catalysed by nucleoside-diphosphate kinase: ndk.
Step 3: New starting compound: GDP => dGDP. Reaction R02019.
Step 4: dGDP <=> dGTP. ATP + dGDP <=> ADP + dGTP (R01857, EC 2.7.4.6). Catalysed by nucleoside-diphosphate kinase: ndk.
Step 5: New starting compound: CDP => dCDP. Reaction R02024.
Step 6: dCDP <=> dCTP. ATP + dCDP <=> ADP + dCTP (R02326, EC 2.7.4.6). Catalysed by nucleoside-diphosphate kinase: ndk.
Step 7: New starting compound: UDP <=> dUDP. Reaction R02018.
Step 8: dUDP <=> dUTP. Reaction R02331 (ndk), as in step 2 of module M00938.

[Guanine ribonucleotide biosynthesis, IMP => GDP,GTP (module M00050, partly present)]
Step 1: IMP => Xanthosine 5'-phosphate. IMP + NAD+ + H2O <=> Xanthosine 5'-phosphate + NADH + H+ (R01130, EC 1.1.1.205). Catalysed by IMP dehydrogenase: guaB (AB3X10_10760).
Step 2: Xanthosine 5'-phosphate => GMP. Reaction R01230 or R01231.
Step 3: GMP <=> GDP. ATP + GMP <=> ADP + GDP (R00332, EC 2.7.4.8). Catalysed by guanylate kinase: gmk (AB3X10_05040).
Step 4: GDP <=> GTP. ATP + GDP <=> ADP + GTP (R00330, EC 2.7.4.6). Catalysed by nucleoside-diphosphate kinase: ndk.

[Pyrimidine ribonucleotide biosynthesis, UMP => UDP/UTP,CDP/CTP (module M00052, partly present)]
Step 1: UMP <=> UDP. ATP + UMP <=> ADP + UDP (R00158, EC 2.7.4.22). Catalysed by uridylate kinase: pyrH (AB3X10_08310).
Step 2: UDP <=> UTP. ATP + UDP <=> ADP + UTP (R00156, EC 2.7.4.6). Catalysed by nucleoside-diphosphate kinase: ndk.
Step 3: UTP => CTP. Reaction R00571 or R00573.
Step 4: CTP <=> CDP. ATP + CDP <=> ADP + CTP (R00570, EC 2.7.4.6). Catalysed by nucleoside-diphosphate kinase: ndk.

[Guanine ribonucleotide degradation, GMP => Urate (module M00959, partly present)]
Step 1: GMP => Guanosine. GMP + H2O <=> Guanosine + Orthophosphate (R01227, EC 3.1.3.5). Catalysed by 5'/3'-nucleotidase: surE.
Step 2: Guanosine <=> Guanine. Guanosine + Orthophosphate <=> Guanine + alpha-D-Ribose 1-phosphate (R02147, EC 2.4.2.1). Catalysed by purine-nucleoside/S-methyl-5'-thioadenosine phosphorylase / adenosine deaminase: pgeF.
Step 3: Guanine => Xanthine. Reaction R01676.
Step 4: Xanthine => Urate. Reaction R02103 (xdhB), as in step 7 of module M00958.

[Further reactions]
- AMP => Adenine. AMP + H2O <=> Adenine + D-Ribose 5-phosphate (R00182, EC 3.2.2.4). Catalysed by pyrimidine/purine-5'-nucleotide nucleosidase: ppnN (AB3X10_09070).
- dGMP => Deoxyguanosine. dGMP + H2O <=> Deoxyguanosine + Orthophosphate (R01968, EC 3.1.3.5). Catalysed by 5'/3'-nucleotidase: surE.
- dGMP <=> dGDP. ATP + dGMP <=> ADP + dGDP (R02090, EC 2.7.4.8). Catalysed by guanylate kinase: gmk.
- CMP => Cytosine. CMP + H2O <=> Cytosine + D-Ribose 5-phosphate (R00510, EC 3.2.2.10). Catalysed by pyrimidine/purine-5'-nucleotide nucleosidase: ppnN.
- Uracil => UMP. UMP + Diphosphate <=> Uracil + 5-Phospho-alpha-D-ribose 1-diphosphate (R00966, EC 2.4.2.9). Catalysed by uracil phosphoribosyltransferase: upp (AB3X10_14340).
- UMP => Uridine. UMP + H2O <=> Uridine + Orthophosphate (R00963, EC 3.1.3.5, 3.1.3.-). Catalysed by 5'/3'-nucleotidase: surE; pyrimidine 5'-nucleotidase: yjjG (AB3X10_22615).
- UMP => Uracil. UMP + H2O <=> Uracil + D-Ribose 5-phosphate (R12955, EC 3.2.2.10). Catalysed by pyrimidine/purine-5'-nucleotide nucleosidase: ppnN.
- CMP => Cytidine. CMP + H2O <=> Cytidine + Orthophosphate (R00511, EC 3.1.3.5, 3.1.3.-). Catalysed by 5'/3'-nucleotidase: surE; pyrimidine 5'-nucleotidase: yjjG.
- CMP <=> CDP. ATP + CMP <=> ADP + CDP (R00512, EC 2.7.4.25). Catalysed by CMP/dCMP kinase: cmk (AB3X10_10630).
- dUMP => dUDP. ATP + dUMP <=> ADP + dUDP (R02098, EC 2.7.4.9). Catalysed by dTMP kinase: tmk.
- dUMP => Deoxyuridine. dUMP + H2O <=> Deoxyuridine + Orthophosphate (R02102, EC 3.1.3.5, 3.1.3.-). Catalysed by 5'/3'-nucleotidase: surE; pyrimidine 5'-nucleotidase: yjjG.
- Deoxyuridine => dUMP. ATP + Deoxyuridine <=> ADP + dUMP (R02099, EC 2.7.1.21). Catalysed by thymidine kinase: AB3X10_23060.
- dCMP => Deoxycytidine. dCMP + H2O <=> Deoxycytidine + Orthophosphate (R01664, EC 3.1.3.5, 3.1.3.-). Catalysed by 5'/3'-nucleotidase: surE; pyrimidine 5'-nucleotidase: yjjG.
- dCMP <=> dCDP. ATP + dCMP <=> ADP + dCDP (R01665, EC 2.7.4.25). Catalysed by CMP/dCMP kinase: cmk.
- dCTP => dUTP. dCTP + H2O <=> dUTP + Ammonia (R02325, EC 3.5.4.13). Catalysed by dCTP deaminase: dcd (AB3X10_14945).
- dTMP => Thymidine. dTMP + H2O <=> Thymidine + Orthophosphate (R01569, EC 3.1.3.5, 3.1.3.-). Catalysed by 5'/3'-nucleotidase: surE; pyrimidine 5'-nucleotidase: yjjG.
- Thymidine => dTMP. ATP + Thymidine <=> ADP + dTMP (R01567, EC 2.7.1.21). Catalysed by thymidine kinase: AB3X10_23060.
- dTMP => Thymine. dTMP + H2O <=> Thymine + 2-Deoxy-D-ribose 1-phosphate (R12956, EC 3.2.2.10). Catalysed by pyrimidine/purine-5'-nucleotide nucleosidase: ppnN.
- dTTP => dTMP. dTTP + H2O <=> dTMP + Diphosphate (R11323, EC 3.6.1.9). Catalysed by nucleoside triphosphate diphosphatase: mazG (AB3X10_06655).
- Adenosine <=> Adenine. Adenosine + Orthophosphate <=> Adenine + alpha-D-Ribose 1-phosphate (R01561, EC 2.4.2.1). Catalysed by purine-nucleoside/S-methyl-5'-thioadenosine phosphorylase / adenosine deaminase: pgeF.
- Xanthosine 5'-phosphate => Xanthosine. Xanthosine 5'-phosphate + H2O <=> Xanthosine + Orthophosphate (R02719, EC 3.1.3.5). Catalysed by 5'/3'-nucleotidase: surE.
- ATP => AMP. ATP + H2O <=> AMP + Diphosphate (R00087, EC 3.6.1.9). Catalysed by nucleoside triphosphate diphosphatase: mazG.
- GTP => GMP. GTP + H2O <=> GMP + Diphosphate (R00426, EC 3.6.1.9). Catalysed by nucleoside triphosphate diphosphatase: mazG.
- UTP => UMP. UTP + H2O <=> UMP + Diphosphate (R00662, EC 3.6.1.9). Catalysed by nucleoside triphosphate diphosphatase: mazG.
- CTP => CMP. CTP + H2O <=> CMP + Diphosphate (R00515, EC 3.6.1.9). Catalysed by nucleoside triphosphate diphosphatase: mazG.
- XTP => Xanthosine 5'-phosphate. XTP + H2O <=> Xanthosine 5'-phosphate + Diphosphate (R02720, EC 3.6.1.66). Catalysed by XTP/dITP diphosphohydrolase: rdgB (AB3X10_04965).
- dIDP <=> dITP. ATP + dIDP <=> ADP + dITP (R03530, EC 2.7.4.6). Catalysed by nucleoside-diphosphate kinase: ndk.
- dITP => 2'-Deoxyinosine 5'-phosphate. dITP + H2O <=> 2'-Deoxyinosine 5'-phosphate + Diphosphate (R03531, EC 3.6.1.66). Catalysed by XTP/dITP diphosphohydrolase: rdgB.
- 2'-Deoxyinosine 5'-phosphate => Deoxyinosine. 2'-Deoxyinosine 5'-phosphate + H2O <=> Deoxyinosine + Orthophosphate (R12958, EC 3.1.3.5). Catalysed by 5'/3'-nucleotidase: surE.
- IDP <=> ITP. ATP + IDP <=> ADP + ITP (R00722, EC 2.7.4.6). Catalysed by nucleoside-diphosphate kinase: ndk.
- dAMP <=> dADP. ATP + dAMP <=> ADP + dADP (R01547, EC 2.7.4.3). Catalysed by adenylate kinase: AB3X10_04760.
- dAMP => Deoxyadenosine. dAMP + H2O <=> Deoxyadenosine + Orthophosphate (R02088, EC 3.1.3.5). Catalysed by 5'/3'-nucleotidase: surE.

[Modules complete in this genome]
- Adenine ribonucleotide biosynthesis, IMP => ADP,ATP (M00049)
- Pyrimidine deoxyribonucleotide biosynthesis, UDP => dTTP (M00938)
